# Cardiolipin Biosynthesis CL(18:2(9Z,12Z)/18:2(9Z,12Z)/18:1(11Z)/16:0) (SMP0079590, PW080606)

Organism: Bos taurus
Category: Metabolite Pathway / Metabolic
Propagated by homology from SMP0029392

## Description
Cardiolipin (CL) is an important component of the inner mitochondrial membrane where it constitutes about 20% of the total lipid composition. It is essential for the optimal function of numerous enzymes that are involved in mitochondrial energy metabolism. (Wikipedia) Cardiolipin biosynthesis occurs mainly in the mitochondria, but there also exists an alternative synthesis route for CDP-diacylglycerol that takes place in the endoplasmic reticulum. This second route may supplement this pathway. All membrane-localized enzymes are coloured dark green in the image. First, dihydroxyacetone phosphate (or glycerone phosphate) from glycolysis is used by the cytosolic enzyme glycerol-3-phosphate dehydrogenase [NAD(+)] to synthesize sn-glycerol 3-phosphate. Second, the mitochondrial outer membrane enzyme glycerol-3-phosphate acyltransferase esterifies an acyl-group to the sn-1 position of sn-glycerol 3-phosphate to form 1-acyl-sn-glycerol 3-phosphate (lysophosphatidic acid or LPA). Third, the enzyme 1-acyl-sn-glycerol-3-phosphate acyltransferase converts LPA into phosphatidic acid (PA or 1,2-diacyl-sn-glycerol 3-phosphate) by esterifying an acyl-group to the sn-2 position of the glycerol backbone. PA is then transferred to the inner mitochondrial membrane to continue cardiolipin synthesis. Fourth, magnesium-dependent phosphatidate cytidylyltransferase catalyzes the conversion of PA into CDP-diacylglycerol. Fifth, CDP-diacylglycerol--glycerol-3-phosphate 3-phosphatidyltransferase synthesizes phosphatidylglycerophosphate (PGP). Sixth, phosphatidylglycerophosphatase and protein-tyrosine phosphatase dephosphorylates PGP to form phosphatidylglycerol (PG). Last, cardiolipin synthase catalyzes the synthesis of cardiolipin by transferring a phosphatidyl group from a second CDP-diacylglycerol to PG. It requires a divalent metal cation cofactor.

## Reactions and transport
1. NADH + Dihydroxyacetone phosphate + Hydrogen Ion => NAD + Glycerol 3-phosphate; catalysed by Glycerol-3-phosphate dehydrogenase [NAD(+)], cytoplasmic (GPD1)
2. Linoleoyl-CoA + Glycerol 3-phosphate => Coenzyme A + LPA(18:2(9Z,12Z)/0:0); catalysed by Dihydroxyacetone phosphate acyltransferase (GNPAT)
3. Linoleoyl-CoA + LPA(18:2(9Z,12Z)/0:0) => Coenzyme A + PA(18:2(9Z,12Z)/18:2(9Z,12Z)); catalysed by 1-acyl-sn-glycerol-3-phosphate acyltransferase delta (AGPAT4)
4. Transport: PA(18:2(9Z,12Z)/18:2(9Z,12Z)) [Mitochondrial Outer Membrane] => PA(18:2(9Z,12Z)/18:2(9Z,12Z)) [Mitochondrial Inner Membrane]
5. Cytidine triphosphate + PA(18:2(9Z,12Z)/18:2(9Z,12Z)) => CDP-DG(18:2(9Z,12Z)/18:2(9Z,12Z)) + Pyrophosphate; catalysed by Phosphatidate cytidylyltransferase 2 (CDS2); EC 2.7.7.41
6. CDP-DG(18:2(9Z,12Z)/18:2(9Z,12Z)) + Glycerol 3-phosphate => Cytidine monophosphate + PGP(18:2(9Z,12Z)/18:2(9Z,12Z)); catalysed by CDP-diacylglycerol--glycerol-3-phosphate 3-phosphatidyltransferase, mitochondrial (PGS1); EC 2.7.8.5
7. Water + PGP(18:2(9Z,12Z)/18:2(9Z,12Z)) => Phosphate + PG(18:2(9Z,12Z)/18:2(9Z,12Z)); catalysed by Protein tyrosine phosphatase, mitochondrial 1 (PTPMT1)
8. CDP-DG(18:1(11Z)/16:0) + PG(18:2(9Z,12Z)/18:2(9Z,12Z)) => Cytidine monophosphate + CL(18:2(9Z,12Z)/18:2(9Z,12Z)/18:1(11Z)/16:0); catalysed by CRLS1 protein (CRLS1)

## Linked pathways
Glycolysis via Dihydroxyacetone phosphate

## Proteins
Glycerol-3-phosphate dehydrogenase [NAD(+)], cytoplasmic (GPD1, Q5EA88); Phosphatidate cytidylyltransferase 2 (CDS2, A0JNC1); Dihydroxyacetone phosphate acyltransferase (GNPAT, A4IF87); CDP-diacylglycerol--glycerol-3-phosphate 3-phosphatidyltransferase, mitochondrial (PGS1, Q2KJ28); CRLS1 protein (CRLS1, A5PJS7); Protein tyrosine phosphatase, mitochondrial 1 (PTPMT1, Q2NKZ7); 1-acyl-sn-glycerol-3-phosphate acyltransferase delta (AGPAT4, Q5E9R2)

## Metabolites
CDP-DG(18:1(11Z)/16:0); CDP-DG(18:2(9Z,12Z)/18:2(9Z,12Z)); CL(18:2(9Z,12Z)/18:2(9Z,12Z)/18:1(11Z)/16:0); Coenzyme A; Cytidine monophosphate; Cytidine triphosphate; Dihydroxyacetone phosphate; Glycerol 3-phosphate; Hydrogen Ion; LPA(18:2(9Z,12Z)/0:0); Linoleoyl-CoA; NAD; NADH; PA(18:2(9Z,12Z)/18:2(9Z,12Z)); PG(18:2(9Z,12Z)/18:2(9Z,12Z)); PGP(18:2(9Z,12Z)/18:2(9Z,12Z)); Phosphate; Pyrophosphate; Water

## References
PMID 22409430, PMID 16305752, PMID 19393038